Thiamin biosynthesis in Shewanella halifaxensis
Subsystem of Shewanella_halifaxensis_HAW-EB4_SEED_model (yw595/SEED), a genome-scale metabolic model of Shewanella halifaxensis. It holds 5 reactions and 3 genes.

- H2O + AIR <=> 0.5 O2 + Phosphate + 2 H+ + Glycolaldehyde + Toxopyrimidine in the cytosol. 4-amino-5-hydroxymethyl-2-methylpyrimidine synthetase, encoded by peg.1998.
- ATP + Toxopyrimidine <=> ADP + 4-Amino-5-phosphomethyl-2-methylpyrimidine in the cytosol. ATP:4-amino-5-hydroxymethyl-2-methylpyrimidine 5-phosphotransferase (EC 2.7.1.49), encoded by peg.1999.
- ATP + 4-Amino-5-phosphomethyl-2-methylpyrimidine <=> ADP + 4-Amino-2-methyl-5-diphosphomethylpyrimidine in the cytosol. ATP:4-amino-2-methyl-5-phosphomethylpyrimidine phosphotransferase (EC 2.7.4.7), encoded by peg.1999.
- H+ + 4-Methyl-5--2-phosphoethyl-thiazole + 4-Amino-2-methyl-5-diphosphomethylpyrimidine <=> PPi + Thiamine phosphate in the cytosol. 2-Methyl-4-amino-5-hydroxymethylpyrimidine-diphosphate:4-methyl-5- (EC 2.5.1.3), encoded by peg.1999.
- ATP + Thiamine phosphate <=> ADP + TPP in the cytosol. ATP:thiamin-phosphate phosphotransferase (EC 2.7.4.16), encoded by peg.1279.

Genes: peg.1998, peg.1999, peg.1279